One subsystem of AGORA2 Streptococcus pneumoniae GA41277, a genome-scale metabolic model of Streptococcus pneumoniae GA41277, version 2.01: 21 reactions and 1 gene.

1. oxidoreductase, EC 1.14.13.-
   2-Octaprenyl-3-methyl-6-methoxy-1,4-benzoquinone + Nicotinamide adenine dinucleotide phosphate - reduced + O2 => Water + Nicotinamide adenine dinucleotide phosphate + 2-Octaprenyl-3-methyl-5-hydroxy-6-methoxy-1,4-benzoquinone  (cytosol)
   MetaNetX MNXR60025

2. 3-demethylubiquinone-9 3-o-methyltransferase, EC 2.1.1.64
   S-Adenosyl-L-methionine + 2-Octaprenyl-3-methyl-5-hydroxy-6-methoxy-1,4-benzoquinone <=> S-Adenosyl-L-homocysteine + Ubiquinone-8  (cytosol)
   MetaNetX MNXR85363

3. S-adenosylmethione:2-demthylmenaquinone methyltransferase (menaquinone 7), reversed, EC 2.1.1.163
   S-Adenosyl-L-homocysteine + proton + Menaquinone 7 => 2-Demethylmenaquinone 7 + S-Adenosyl-L-methionine  (cytosol)
   MetaNetX MNXR81103

4. 1,4-dihydroxy-2-naphthoate polyprenyltransferase, EC 2.5.1.74
   2-Demethylmenaquinone 7 + Carbon dioxide + Nicotinamide adenine dinucleotide - reduced + Diphosphate => 1,4-Dihydroxy-2-naphthoate + all-trans-Heptaprenyl diphosphate + Nicotinamide adenine dinucleotide  (cytosol)
   MetaNetX MNXR79883

5. 1,4-dihydroxy-2-naphthoate octaprenyltransferase, EC 2.5.1.74
   1,4-Dihydroxy-2-naphthoate + proton + all-trans-Octaprenyl diphosphate => 2-Demethylmenaquinol 8 + Carbon dioxide + Diphosphate  (cytosol)
   MetaNetX MNXR55224

6. S-adenosylmethione:2-demthylmenaquinone methyltransferase (menaquinone 8)
   2-Demethylmenaquinone 8 + S-Adenosyl-L-methionine <=> S-Adenosyl-L-homocysteine + proton + Menaquinone 8  (cytosol)
   Genes: 760808.3.1583.peg
   MetaNetX MNXR68360

7. 3-Dimethylubiquinonol 3-methyltransferase, EC 2.1.1.64
   2-Octaprenyl-3-methyl-5-hydroxy-6-methoxy-1,4-benzoquinol + S-Adenosyl-L-methionine => S-Adenosyl-L-homocysteine + proton + Ubiquinol-8  (cytosol)
   MetaNetX MNXR1632

8. 2-octaprenyl-6-hydroxyphenol methylase, EC 2.1.1.222, 2.1.1.64
   2-Octaprenyl-6-hydroxyphenol + S-Adenosyl-L-methionine => 2-Octaprenyl-6-methoxyphenol + S-Adenosyl-L-homocysteine + proton  (cytosol)
   MetaNetX MNXR3953

9. 2-octaprenyl-6-methoxyphenol hydroxylase, EC 1.14.13.-
   2-Octaprenyl-6-methoxyphenol + O2 => 2-Octaprenyl-6-methoxy-1,4-benzoquinone + Water  (cytosol)
   MetaNetX MNXR80794

10. 2-octaprenyl-6-methoxyphenol hydroxylase (anaerobic), EC 1.14.13.-
   2-Octaprenyl-6-methoxyphenol + 2 ATP + 3 Water + Nicotinamide adenine dinucleotide => 2-Octaprenyl-6-methoxy-1,4-benzoquinol + 2 ADP + 3 proton + Nicotinamide adenine dinucleotide - reduced + 2 hydrogenphosphate  (cytosol)

11. 2-Octaprenyl-6-methoxy-benzoquinol methylase, EC 2.1.1.201
   2-Octaprenyl-6-methoxy-1,4-benzoquinol + S-Adenosyl-L-methionine => 2-Octaprenyl-3-methyl-6-methoxy- 1,4-benzoquinol + S-Adenosyl-L-homocysteine + proton  (cytosol)
   MetaNetX MNXR69584

12. 2-Octaprenyl-3-methyl-6-methoxy-1,4-benzoquinol hydroxylase (anaerobic), EC 1.14.13.-
   2-Octaprenyl-3-methyl-6-methoxy- 1,4-benzoquinol + 2 ATP + 3 Water + Nicotinamide adenine dinucleotide => 2-Octaprenyl-3-methyl-5-hydroxy-6-methoxy-1,4-benzoquinol + 2 ADP + 3 proton + Nicotinamide adenine dinucleotide - reduced + 2 hydrogenphosphate  (cytosol)
   MetaNetX MNXR69587

13. Chorismate pyruvate lyase, EC 4.1.3.40
   chorismate => 4-hydroxybenzoate + Pyruvate  (cytosol)
   MetaNetX MNXR1161

14. Hydroxybenzoate octaprenyltransferase, EC 2.5.1.39
   4-hydroxybenzoate + all-trans-Octaprenyl diphosphate => 3-Octaprenyl-4-hydroxybenzoate + Diphosphate  (cytosol)
   MetaNetX MNXR55621

15. Octaprenyl-hydroxybenzoate decarboxylase, EC 4.1.1.-
   3-Octaprenyl-4-hydroxybenzoate + proton => 2-Octaprenylphenol + Carbon dioxide  (cytosol)
   MetaNetX MNXR3978

16. 2-Octaprenylphenol hydroxylase (anaerobic)
   2-Octaprenylphenol + 2 ATP + 3 Water + Nicotinamide adenine dinucleotide => 2-Octaprenyl-6-hydroxyphenol + 2 ADP + 3 proton + Nicotinamide adenine dinucleotide - reduced + 2 hydrogenphosphate  (cytosol)
   MetaNetX MNXR3981

17. 2 succinyl 6 hydroxy 2 4 cyclohexadiene 1 carboxylate synthase, EC 4.2.99.20, 2.2.1.9
   2-Oxoglutarate + proton + Isochorismate <=> 2-Succinyl-6-hydroxy-2,4-cyclohexadiene-1-carboxylate + Carbon dioxide + Pyruvate  (cytosol)
   MetaNetX MNXR27537

18. O-succinylbenzoate-CoA synthase, EC 4.2.1.-
   2-Succinyl-6-hydroxy-2,4-cyclohexadiene-1-carboxylate => Water + o-Succinylbenzoate  (cytosol)
   MetaNetX MNXR4945

19. o-succinylbenzoate-CoA ligase, EC 6.2.1.26
   ATP + Coenzyme A + o-Succinylbenzoate => AMP + Diphosphate + O-Succinylbenzoyl-CoA  (cytosol)
   MetaNetX MNXR4944

20. naphthoate synthase, EC 4.1.3.36
   O-Succinylbenzoyl-CoA => Coenzyme A + 1,4-Dihydroxy-2-naphthoate  (cytosol)
   MetaNetX MNXR3857

21. isochorismate synthase, EC 5.4.99.6
   chorismate <=> Isochorismate  (cytosol)
   MetaNetX MNXR3070

Subsystem: Ubiquinone and other terpenoid-quinone biosynthesis